A KEGG organism pathway
Organism: Azospirillum sp. TSA2s (Prokaryotes > Bacteria > Alphaproteobacteria > Azospirillum)
The steps and any description are KEGG's general ones. This genome's genes are matched to them by orthology.
Only part of this genome's gene assignments is listed here.

Interactions and regulation (reference wiring, genes placed by orthology)
- Key: -> activation, -| inhibition, => induced expression, =| repressed expression, --- binding, -+- dissociation, ..> indirect effect, -/- lost interaction, ... state change.
- Cobamide coenzyme -> scpA
- Cobamide coenzyme --- meaB
- meaB --- scpA

Genes
- metH (E6C67_31770): 5-methyltetrahydrofolate--homocysteine methyltransferase [K00548; EC 2.1.1.13]
- scpA (E6C67_14570): methylmalonyl-CoA mutase [K01847; EC 5.4.99.2]
- meaB (E6C67_29760): GTPase [K07588; EC 3.6.5.-]

The pathway described above: Cobalamin transport and metabolism - Azospirillum sp. TSA2s
KEGG pathway azp04980
Class: Organismal Systems > Digestive system
